Novobiocin biosynthesis in Pseudomonas putida S16
Subsystem of Path2Models BMID000000140458, a genome-scale metabolic model of Pseudomonas putida S16. It holds 1 reaction and 5 genes.
The model assigns no subsystems; reactions are grouped by the KEGG pathway of their KEGG reaction, so a group may be only a fragment of its pathway. Arrows are two-way because the pipeline did not curate directions.

1. L-tyrosine:2-oxoglutarate aminotransferase (MNXR32524_i), EC 2.6.1.1, 2.6.1.5, 2.6.1.57, 2.6.1.9
   2-oxoglutarate + L-tyrosine zwitterion <=> 3-(4-hydroxyphenyl)pyruvate + L-glutamate  (intracellular)
   Genes: PPS_0995 or PPS_1561 or PPS_3083 or MetaCyc_GH0R_1547_MONOMER or MetaCyc_GH0R_3043_MONOMER

Genes: PPS_0995, PPS_1561, PPS_3083, MetaCyc_GH0R_1547_MONOMER, MetaCyc_GH0R_3043_MONOMER